160 (SBRG/bigg_models): tRNA Charging
Organism: an organism or community that the file does not name
22 reactions and 23 genes.

reaction | equation | compartment | EC | gene rule | PMID
Alanyl-tRNA synthetase | tRNA(Ala) + L-Alanine + ATP => AMP + Diphosphate + L-Alanyl-tRNA(Ala) | cytosol | 6.1.1.7 | SBO_2821 | -
Arginyl-tRNA synthetase | L-Arginine + ATP + tRNA(Arg) => AMP + L-Arginyl-tRNA(Arg) + Diphosphate | cytosol | 6.1.1.19 | SBO_1124 | -
Asparaginyl-tRNA synthetase | tRNA(Asn) + ATP + L-Asparagine => AMP + L-Asparaginyl-tRNA(Asn) + Diphosphate | cytosol | 6.1.1.22 | SBO_2221 | -
Aspartyl-tRNA synthetase | tRNA(Asp) + L-Aspartate + ATP => AMP + L-Aspartyl-tRNA(Asp) + Diphosphate | cytosol | 6.1.1.12, 6.1.1.23 | SBO_1189 | -
Cysteinyl-tRNA synthetase | tRNA(Cys) + L-Cysteine + ATP => AMP + Diphosphate + L-Cysteinyl-tRNA(Cys) | cytosol | 6.1.1.15, 6.1.1.16 | SBO_0417 | -
Glutaminyl-tRNA synthetase | tRNA(Gln) + L-Glutamine + ATP => L-Glutaminyl-tRNA(Gln) + AMP + Diphosphate | cytosol | 6.1.1.18 | SBO_0542 | -
Glycyl-tRNA synthetase | tRNA(Gly) + Glycine + ATP => AMP + Diphosphate + Glycyl-tRNA(Gly) | cytosol | 6.1.1.14 | SBO_3564 and SBO_3565 | -
Histidyl-tRNA synthetase | ATP + tRNA(His) + L-Histidine => AMP + L-Histidyl-tRNA(His) + Diphosphate | cytosol | 6.1.1.21 | SBO_2538 | -
Isoleucyl-tRNA synthetase | L-Isoleucine + tRNA(Ile) + ATP => AMP + Diphosphate + L-Isoleucyl-tRNA(Ile) | cytosol | 6.1.1.5 | SBO_0025 | -
Leucyl-tRNA synthetase | tRNA(Leu) + L-Leucine + ATP => AMP + L-Leucyl-tRNA(Leu) + Diphosphate | cytosol | 6.1.1.4 | SBO_0506 | -
Lysyl-tRNA synthetase | L-Lysine + ATP + tRNA(Lys) => AMP + L-Lysine-tRNA (Lys) + Diphosphate | cytosol | 6.1.1.6 | SBO_3102 or SBO_3102 | -
Methionyl-tRNA synthetase | L-Methionine + tRNA(Met) + ATP => AMP + L-Methionyl-tRNA (Met) + Diphosphate | cytosol | 6.1.1.10 | SBO_0929 | -
Methionyl-tRNA formyltransferase | 10-Formyltetrahydrofolate + L-Methionyl-tRNA (Met) => N-Formylmethionyl-tRNA + 5,6,7,8-Tetrahydrofolate + H+ | cytosol | 2.1.2.9 | SBO_3281 | -
Phenylalanyl-tRNA synthetase | tRNA(Phe) + L-Phenylalanine + ATP => AMP + L-Phenylalanyl-tRNA(Phe) + Diphosphate | cytosol | 6.1.1.20 | SBO_1380 and SBO_1379 | -
Prolyl-tRNA synthetase | L-Proline + tRNA(Pro) + ATP => AMP + Diphosphate + L-Prolyl-tRNA(Pro) | cytosol | 6.1.1.15 | SBO_0183 | -
Seryl-tRNA synthetase | tRNA(Ser) + ATP + L-Serine => AMP + Diphosphate + L-Seryl-tRNA(Ser) | cytosol | 6.1.1.11 | SBO_0826 | -
Seryl-tRNA synthetase (selenocystein) | tRNA(SeCys) + ATP + L-Serine => AMP + Diphosphate + L-Seryl-tRNA(Sec) | cytosol | 6.1.1.11 | SBO_0826 | -
Selenocysteine synthase | Selenophosphate + L-Seryl-tRNA(Sec) => Phosphate + L-Selenocysteinyl-tRNA(Sec) + H+ | cytosol | 2.9.1.1 | SBO_3591 | -
Threonyl-tRNA synthetase | L-Threonine + ATP + tRNA(Thr) => AMP + Diphosphate + L-Threonyl-tRNA(Thr) | cytosol | 6.1.1.3 | SBO_1375 | -
Tryptophanyl-tRNA synthetase | tRNA(Trp) + ATP + L-Tryptophan => AMP + L-Tryptophanyl-tRNA(Trp) + Diphosphate | cytosol | 6.1.1.2 | SBO_3371 | -
Tyrosyl-tRNA synthetase | ATP + tRNA(Tyr) + L-Tyrosine => AMP + Diphosphate + L-Tyrosyl-tRNA(Tyr) | cytosol | 6.1.1.1 | SBO_1497 | -
Valyl-tRNA synthetase | ATP + L-Valine + tRNA(Val) => AMP + L-Valyl-tRNA(Val) + Diphosphate | cytosol | 6.1.1.9 | SBO_4182 | -

Genes: SBO_2821, SBO_1124, SBO_2221, SBO_1189, SBO_0417, SBO_3281, SBO_0542, SBO_3564, SBO_3565, SBO_2538, SBO_0025, SBO_0506, SBO_3102, SBO_0929, SBO_1380, SBO_1379, SBO_0183, SBO_3591, SBO_0826, SBO_1375, SBO_3371, SBO_1497, SBO_4182